blankName (saracardoso/Metabolic_Models): Pool reactions
Organism: Homo sapiens
25 reactions and 19 genes.

1. MAR00010, EC 3.1.1.23
   1-acylglycerol-VLDL pool + H2O => glycerol + fatty acid-VLDL pool  (cytosol)
   Genes: MGLL or ABHD12 or ABHD6
   KEGG R01351 Closed in the default model.

2. MAR00011
   0.5 fatty acid-chylomicron pool + 0.5 fatty acid-VLDL pool => fatty acid-uptake pool  (extracellular) Closed in the default model.

3. MAR00012
   fatty acid-uptake pool => 0.0001 (10Z)-heptadecenoic acid + 0.0001 (11Z,14Z)-eicosadienoic acid + 0.0001 (11Z,14Z,17Z)-eicosatrienoic acid + 0.0001 (13Z)-eicosenoic acid + 0.0001 (13Z)-octadecenoic acid + 0.0001 (13Z,16Z)-docosadienoic acid + 0.0001 (4Z,7Z,10Z,13Z,16Z)-DPA + 0.0001 (6Z,9Z)-octadecadienoic acid + 0.0001 (6Z,9Z,12Z,15Z,18Z)-TPA + 0.0001 (6Z,9Z,12Z,15Z,18Z,21Z)-THA + 0.0001 (7Z)-octadecenoic acid + 0.0001 (7Z)-tetradecenoic acid + 0.0001 (9E)-tetradecenoic acid + 0.0001 (9Z,12Z,15Z,18Z)-TTA + 0.0001 (9Z,12Z,15Z,18Z,21Z)-TPA + 0.0001 10,13,16,19-docosatetraenoic acid + 0.0001 10,13,16-docosatriynoic acid + 0.0001 12,15,18,21-tetracosatetraenoic acid + 0.0001 13,16,19-docosatrienoic acid + 0.0001 7-palmitoleic acid + 0.0001 8,11-eicosadienoic acid + 0.0001 9-eicosenoic acid + 0.0001 9-heptadecylenic acid + 0.0001 adrenic acid + 0.0082 arachidonate + 0.0001 behenic acid + 0.0001 cerotic acid + 0.0001 cis-cetoleic acid + 0.0001 cis-erucic acid + 0.0001 cis-gondoic acid + 0.0001 cis-vaccenic acid + 0.0041 DHA + 0.002 dihomo-gamma-linolenate + 0.0001 DPA + 0.0001 eicosanoate + 0.0001 elaidate + 0.001 EPA + 0.0001 gamma-linolenate + 0.0001 henicosanoic acid + 0.0001 lauric acid + 0.0001 lignocerate + 0.1535 linoleate + 0.0092 linolenate + 0.0001 margaric acid + 0.0001 mead acid + 0.0338 myristic acid + 0.0001 nervonic acid + 0.0001 nonadecylic acid + 0.3837 oleate + 0.0001 omega-3-arachidonic acid + 0.3015 palmitate + 0.0522 palmitolate + 0.0001 pentadecylic acid + 0.0001 physeteric acid + 0.046 stearate + 0.0001 stearidonic acid + 0.0001 tricosanoic acid + 0.0001 tridecylic acid + 0.0001 ximenic acid  (extracellular) Closed in the default model.

4. MAR00013, EC 3.1.1.34
   HDL => 20 cholesterol + 160 cholesterol-ester pool + HDL remnant  (extracellular)
   Genes: LPL Closed in the default model.

5. MAR00014, EC 3.1.1.34
   LDL => 680 cholesterol + 1515 cholesterol-ester pool + LDL remnant  (extracellular)
   Genes: LPL

6. MAR00477
   2 bile-PC pool + PC-LD pool + PE-LD pool => phospholipids extracellular pool  (extracellular) Closed in the default model.

7. MAR01185
   4(R)-hydroxy-dodec-(6Z)-enoate + CoA => (2E)-dodecenoyl-CoA + H+ + O2  (mitochondria)

8. MAR01227
   4(S)-hydroxy-dodec-(6Z)-enoate + CoA => (2E)-dodecenoyl-CoA + H+ + O2  (mitochondria)

9. MAR05233
   HDL remnant => 2 apoA1 + 30 H+ + 90 PC-LD pool + 25 PE-LD pool + 30 PS-LD pool + 75 SM pool  (lysosome) Closed in the default model.

10. MAR05234
   2 apoA1 + 20 cholesterol + 160 cholesterol-ester pool + 30 H+ + 90 PC-LD pool + 25 PE-LD pool + 30 PS-LD pool + 75 SM pool => HDL  (endoplasmic reticulum)

11. MAR05238
   LDL remnant => 25 2-lysolecithin pool + apoB100 + 110 CDP-diacylglycerol-LD-PI pool + 220 H+ + 425 PC-LD pool + 30 PE-LD pool + 160 SM pool  (lysosome)

12. MAR05239
   25 2-lysolecithin pool + apoB100 + 110 CDP-diacylglycerol-LD-PI pool + 680 cholesterol + 1515 cholesterol-ester pool + 220 H+ + 425 PC-LD pool + 30 PE-LD pool + 160 SM pool => LDL  (endoplasmic reticulum) Closed in the default model.

13. MAR05243
   VLDL remnant => 165 2-lysolecithin pool + apoB100 + 7 apoE + 500 cholesterol + 1645 cholesterol-ester pool + H+ + 2165 PC-LD pool + 185 PE-LD pool + PI pool + 755 SM pool  (lysosome)

14. cholesterol-ester pool formation and breakdown (MAR10037)
   cholesterol-ester pool <=> 0.0004 cholesterol-ester-10,13,16,19-docosa + 0.0004 cholesterol-ester-10,13,16-docosa + 0.0004 cholesterol-ester-10-hepta + 0.0004 cholesterol-ester-11,14,17-eico + 0.0004 cholesterol-ester-11,14-eicosa + 0.0004 cholesterol-ester-11-docose + 0.0004 cholesterol-ester-11-eico + 0.0004 cholesterol-ester-12,15,18,21-tetracosa + 0.0004 cholesterol-ester-13,16,19-doco + 0.0004 cholesterol-ester-13,16-docosa + 0.0004 cholesterol-ester-13-docose + 0.0004 cholesterol-ester-13-eicose + 0.0004 cholesterol-ester-13-octade + 0.0004 cholesterol-ester-15-tetra + 0.0278 cholesterol-ester-4,7,10,13,16,19-doco + 0.0038 cholesterol-ester-4,7,10,13,16-docosa + 0.0116 cholesterol-ester-5,8,11,14,17-eico + 0.0004 cholesterol-ester-5,8,11-eico + 0.0004 cholesterol-ester-5-tetra + 0.0004 cholesterol-ester-6,9,12,15,18,21-tetra + 0.0004 cholesterol-ester-6,9,12,15,18-tetraco + 0.0025 cholesterol-ester-6,9,12,15-octa + 0.0004 cholesterol-ester-6,9-octa + 0.0059 cholesterol-ester-7,10,13,16,19-docosa + 0.0014 cholesterol-ester-7,10,13,16-docosa + 0.0004 cholesterol-ester-7-hexa + 0.0004 cholesterol-ester-7-octade + 0.0004 cholesterol-ester-7-tetrade + 0.0115 cholesterol-ester-8,11,14,17-eico + 0.0004 cholesterol-ester-8,11-eico + 0.0004 cholesterol-ester-9,12,15,18,21-tetra + 0.0004 cholesterol-ester-9,12,15,18-tetraco + 0.0004 cholesterol-ester-9-eicose + 0.0004 cholesterol-ester-9-heptade + 0.0004 cholesterol-ester-9-octa + 0.0004 cholesterol-ester-9-tetrade + 0.1083 cholesterol-ester-arach + 0.025 cholesterol-ester-cis-vac + 0.0215 cholesterol-ester-dihomo-gamma + 0.0004 cholesterol-ester-docosa + 0.0004 cholesterol-ester-eico + 0.0029 cholesterol-ester-gamma-lin + 0.0004 cholesterol-ester-heneico + 0.0004 cholesterol-ester-hepta + 0.0004 cholesterol-ester-hexacosa + 0.0004 cholesterol-ester-hexecose + 0.0004 cholesterol-ester-laur + 0.1915 cholesterol-ester-lin + 0.0084 cholesterol-ester-linolen + 0.0133 cholesterol-ester-myrist + 0.0004 cholesterol-ester-nanode + 0.1545 cholesterol-ester-ol + 0.222 cholesterol-ester-palm + 0.0219 cholesterol-ester-palmn + 0.0004 cholesterol-ester-penta + 0.1498 cholesterol-ester-stea + 0.0004 cholesterol-ester-tetraco + 0.0004 cholesterol-ester-trico + 0.0004 cholesterol-ester-tridec  (lysosome)

15. MAR05244
   165 2-lysolecithin pool + apoB100 + 7 apoE + 500 cholesterol + 1645 cholesterol-ester pool + H+ + 2165 PC-LD pool + 185 PE-LD pool + PI pool + 755 SM pool + 10385 TAG-VLDL pool => VLDL  (endoplasmic reticulum) Closed in the default model.

16. MAR05247
   chylomicron remnant => 2-lysolecithin pool + apoB48 + apoE + 2 cholesterol + 3 cholesterol-ester pool + 2 H+ + PC-LD pool + PE-LD pool + PI pool + PS-LD pool + SM pool + 90 TAG-chylomicron pool  (lysosome)

17. MAR09022
   TAG-extraction => 0.5 TAG-chylomicron pool + 0.5 TAG-VLDL pool  (extracellular)

18. 1-acylglycerol-3-phosphate pool formation and breakdown (MAR10035)
   1-acylglycerol-3P pool => 0.0004 1-acylglycerol-3P-10,13,16,19-doco + 0.0004 1-acylglycerol-3P-10,13,16-docosa + 0.0004 1-acylglycerol-3P-10-heptade + 0.0004 1-acylglycerol-3P-11,14,17-eico + 0.0004 1-acylglycerol-3P-11,14-eicosa + 0.0004 1-acylglycerol-3P-11-docose + 0.0004 1-acylglycerol-3P-11-eico + 0.0004 1-acylglycerol-3P-12,15,18,21-tetra + 0.0004 1-acylglycerol-3P-13,16,19-doco + 0.0004 1-acylglycerol-3P-13,16-docosa + 0.0004 1-acylglycerol-3P-13-docose + 0.0004 1-acylglycerol-3P-13-eicose + 0.0004 1-acylglycerol-3P-13-octade + 0.0004 1-acylglycerol-3P-15-tetra + 0.0278 1-acylglycerol-3P-4,7,10,13,16,19-doco + 0.0038 1-acylglycerol-3P-4,7,10,13,16-docosa + 0.0116 1-acylglycerol-3P-5,8,11,14,17-eico + 0.0004 1-acylglycerol-3P-5,8,11-eico + 0.0004 1-acylglycerol-3P-5-tetrade + 0.0004 1-acylglycerol-3P-6,9,12,15,18,21-tetra + 0.0004 1-acylglycerol-3P-6,9,12,15,18-tetraco + 0.0025 1-acylglycerol-3P-6,9,12,15-octa + 0.0004 1-acylglycerol-3P-6,9-octa + 0.0059 1-acylglycerol-3P-7,10,13,16,19-docosa + 0.0014 1-acylglycerol-3P-7,10,13,16-docosa + 0.0004 1-acylglycerol-3P-7-hexade + 0.0004 1-acylglycerol-3P-7-octade + 0.0004 1-acylglycerol-3P-7-tetrade + 0.0115 1-acylglycerol-3P-8,11,14,17-eico + 0.0004 1-acylglycerol-3P-8,11-eico + 0.0004 1-acylglycerol-3P-9,12,15,18,21-tetra + 0.0004 1-acylglycerol-3P-9,12,15,18-tetraco + 0.0004 1-acylglycerol-3P-9-eicose + 0.0004 1-acylglycerol-3P-9-heptade + 0.0004 1-acylglycerol-3P-9-octade + 0.0004 1-acylglycerol-3P-9-tetrade + 0.1083 1-acylglycerol-3P-arach + 0.025 1-acylglycerol-3P-cis-vac + 0.0215 1-acylglycerol-3P-dihomo-gamma + 0.0004 1-acylglycerol-3P-docosa + 0.0004 1-acylglycerol-3P-eico + 0.0029 1-acylglycerol-3P-gamma-lin + 0.0004 1-acylglycerol-3P-heneico + 0.0004 1-acylglycerol-3P-heptade + 0.0004 1-acylglycerol-3P-hexacosa + 0.0004 1-acylglycerol-3P-hexecose + 0.0004 1-acylglycerol-3P-laur + 0.1915 1-acylglycerol-3P-lin + 0.0084 1-acylglycerol-3P-linolen + 0.0133 1-acylglycerol-3P-myrist + 0.0004 1-acylglycerol-3P-nanode + 0.1545 1-acylglycerol-3P-ol + 0.222 1-acylglycerol-3P-palm + 0.0219 1-acylglycerol-3P-palmn + 0.0004 1-acylglycerol-3P-pentade + 0.1498 1-acylglycerol-3P-stea + 0.0004 1-acylglycerol-3P-tetraco + 0.0004 1-acylglycerol-3P-trico + 0.0004 1-acylglycerol-3P-tridec  (cytosol) Closed in the default model.

19. MAR00561
   0.0001 1-acylglycerol-3P-10,13,16,19-doco + 0.0001 1-acylglycerol-3P-10,13,16-docosa + 0.0001 1-acylglycerol-3P-10-heptade + 0.0001 1-acylglycerol-3P-11,14,17-eico + 0.0001 1-acylglycerol-3P-11,14-eicosa + 0.0001 1-acylglycerol-3P-11-docose + 0.0001 1-acylglycerol-3P-11-eico + 0.0001 1-acylglycerol-3P-12,15,18,21-tetra + 0.0001 1-acylglycerol-3P-13,16,19-doco + 0.0001 1-acylglycerol-3P-13,16-docosa + 0.0001 1-acylglycerol-3P-13-docose + 0.0001 1-acylglycerol-3P-13-eicose + 0.0001 1-acylglycerol-3P-13-octade + 0.0001 1-acylglycerol-3P-15-tetra + 0.0081 1-acylglycerol-3P-4,7,10,13,16,19-doco + 0.0016 1-acylglycerol-3P-4,7,10,13,16-docosa + 0.0003 1-acylglycerol-3P-5,8,11,14,17-eico + 0.0001 1-acylglycerol-3P-5,8,11-eico + 0.0001 1-acylglycerol-3P-5-tetrade + 0.0001 1-acylglycerol-3P-6,9,12,15,18,21-tetra + 0.0001 1-acylglycerol-3P-6,9,12,15,18-tetraco + 0.0025 1-acylglycerol-3P-6,9,12,15-octa + 0.0001 1-acylglycerol-3P-6,9-octa + 0.0018 1-acylglycerol-3P-7,10,13,16,19-docosa + 0.0032 1-acylglycerol-3P-7,10,13,16-docosa + 0.0229 1-acylglycerol-3P-7-hexade + 0.0001 1-acylglycerol-3P-7-octade + 0.0001 1-acylglycerol-3P-7-tetrade + 0.0001 1-acylglycerol-3P-8,11,14,17-eico + 0.0001 1-acylglycerol-3P-8,11-eico + 0.0001 1-acylglycerol-3P-9,12,15,18,21-tetra + 0.0001 1-acylglycerol-3P-9,12,15,18-tetraco + 0.0001 1-acylglycerol-3P-9-eicose + 0.0001 1-acylglycerol-3P-9-heptade + 0.0001 1-acylglycerol-3P-9-octade + 0.0001 1-acylglycerol-3P-9-tetrade + 0.0521 1-acylglycerol-3P-arach + 0.0217 1-acylglycerol-3P-cis-vac + 0.0023 1-acylglycerol-3P-dihomo-gamma + 0.0001 1-acylglycerol-3P-docosa + 0.0001 1-acylglycerol-3P-eico + 0.003 1-acylglycerol-3P-gamma-lin + 0.0001 1-acylglycerol-3P-heneico + 0.0001 1-acylglycerol-3P-heptade + 0.0001 1-acylglycerol-3P-hexacosa + 0.0001 1-acylglycerol-3P-hexecose + 0.0001 1-acylglycerol-3P-laur + 0.281 1-acylglycerol-3P-lin + 0.0119 1-acylglycerol-3P-linolen + 0.0024 1-acylglycerol-3P-myrist + 0.0001 1-acylglycerol-3P-nanode + 0.4226 1-acylglycerol-3P-ol + 0.12 1-acylglycerol-3P-palm + 0.0001 1-acylglycerol-3P-palmn + 0.0001 1-acylglycerol-3P-pentade + 0.0384 1-acylglycerol-3P-stea + 0.0001 1-acylglycerol-3P-tetraco + 0.0001 1-acylglycerol-3P-trico + 0.0001 1-acylglycerol-3P-tridec => 1-acylglycerol-3P-bile-PC pool  (cytosol)
   Evidence: PMID 3111757 Closed in the default model.

20. acyl-CoA pool formation and breakdown (MAR10036)
   acyl-CoA pool => 0.0004 (10Z)-heptadecenoyl-CoA + 0.0004 (11Z)-docosenoyl-CoA + 0.0004 (11Z)-eicosenoyl-CoA + 0.0004 (11Z,14Z)-eicosadienoyl-CoA + 0.0004 (11Z,14Z,17Z)-eicosatrienoyl-CoA + 0.0004 (13Z)-docosenoyl-CoA + 0.0004 (13Z)-eicosenoyl-CoA + 0.0004 (13Z)-octadecenoyl-CoA + 0.0004 (13Z,16Z)-docosadienoyl-CoA + 0.0004 (15Z)-tetracosenoyl-CoA + 0.0038 (4Z,7Z,10Z,13Z,16Z)-docosapentaenoyl-CoA + 0.0278 (4Z,7Z,10Z,13Z,16Z,19Z)-docosahexaenoyl-CoA + 0.0004 (5Z,8Z,11Z)-eicosatrienoyl-CoA + 0.0116 (5Z,8Z,11Z,14Z,17Z)-eicosapentaenoyl-CoA + 0.0004 (6Z,9Z)-octadecadienoyl-CoA + 0.0025 (6Z,9Z,12Z,15Z)-octadecatetraenoyl-CoA + 0.0004 (6Z,9Z,12Z,15Z,18Z)-tetracosapentaenoyl-CoA + 0.0004 (6Z,9Z,12Z,15Z,18Z,21Z)-tetracosahexaenoyl-CoA + 0.0004 (7Z)-octadecenoyl-CoA + 0.0004 (7Z)-tetradecenoyl-CoA + 0.0014 (7Z,10Z,13Z,16Z)-docosatetraenoyl-CoA + 0.0059 (7Z,10Z,13Z,16Z,19Z)-docosapentaenoyl-CoA + 0.0004 (8Z,11Z)-eicosadienoyl-CoA + 0.0115 (8Z,11Z,14Z,17Z)-eicosatetraenoyl-CoA + 0.0004 (9E)-octadecenoyl-CoA + 0.0004 (9E)-tetradecenoyl-CoA + 0.0004 (9Z,12Z,15Z,18Z)-tetracosatetraenoyl-CoA + 0.0004 (9Z,12Z,15Z,18Z,21Z)-tetracosapentaenoyl-CoA + 0.0004 10,13,16,19-docosatetraenoyl-CoA + 0.0004 10,13,16-docosatrienoyl-CoA + 0.0004 12,15,18,21-tetracosatetraenoyl-CoA + 0.0004 13,16,19-docosatrienoyl-CoA + 0.0004 5-tetradecenoyl-CoA + 0.0004 7-hexadecenoyl-CoA + 0.0004 9-eicosenoyl-CoA + 0.0004 9-heptadecenoyl-CoA + 0.1083 arachidonyl-CoA + 0.025 cis-vaccenoyl-CoA + 0.0215 dihomo-gamma-linolenoyl-CoA + 0.0004 docosanoyl-CoA + 0.0004 eicosanoyl-CoA + 0.0029 gamma-linolenoyl-CoA + 0.0004 heneicosanoyl-CoA + 0.0004 heptadecanoyl-CoA + 0.0004 hexacosanoyl-CoA + 0.0004 hexacosenoyl-CoA + 0.0004 lauroyl-CoA + 0.0084 linolenoyl-CoA + 0.1915 linoleoyl-CoA + 0.0133 myristoyl-CoA + 0.0004 nonadecanoyl-CoA + 0.1545 oleoyl-CoA + 0.0219 palmitoleoyl-CoA + 0.222 palmitoyl-CoA + 0.0004 pentadecanoyl-CoA + 0.1498 stearoyl-CoA + 0.0004 tetracosanoyl-CoA + 0.0004 tricosanoyl-CoA + 0.0004 tridecanoyl-CoA  (cytosol) Closed in the default model.

21. MAR00553
   0.0001 (10Z)-heptadecenoyl-CoA + 0.0001 (11Z)-docosenoyl-CoA + 0.0001 (11Z)-eicosenoyl-CoA + 0.0001 (11Z,14Z)-eicosadienoyl-CoA + 0.0001 (11Z,14Z,17Z)-eicosatrienoyl-CoA + 0.0001 (13Z)-docosenoyl-CoA + 0.0001 (13Z)-eicosenoyl-CoA + 0.0001 (13Z)-octadecenoyl-CoA + 0.0001 (13Z,16Z)-docosadienoyl-CoA + 0.0001 (15Z)-tetracosenoyl-CoA + 0.0016 (4Z,7Z,10Z,13Z,16Z)-docosapentaenoyl-CoA + 0.0081 (4Z,7Z,10Z,13Z,16Z,19Z)-docosahexaenoyl-CoA + 0.0001 (5Z,8Z,11Z)-eicosatrienoyl-CoA + 0.0003 (5Z,8Z,11Z,14Z,17Z)-eicosapentaenoyl-CoA + 0.0001 (6Z,9Z)-octadecadienoyl-CoA + 0.0025 (6Z,9Z,12Z,15Z)-octadecatetraenoyl-CoA + 0.0001 (6Z,9Z,12Z,15Z,18Z)-tetracosapentaenoyl-CoA + 0.0001 (6Z,9Z,12Z,15Z,18Z,21Z)-tetracosahexaenoyl-CoA + 0.0001 (7Z)-octadecenoyl-CoA + 0.0001 (7Z)-tetradecenoyl-CoA + 0.0032 (7Z,10Z,13Z,16Z)-docosatetraenoyl-CoA + 0.0018 (7Z,10Z,13Z,16Z,19Z)-docosapentaenoyl-CoA + 0.0001 (8Z,11Z)-eicosadienoyl-CoA + 0.0001 (8Z,11Z,14Z,17Z)-eicosatetraenoyl-CoA + 0.0001 (9E)-octadecenoyl-CoA + 0.0001 (9E)-tetradecenoyl-CoA + 0.0001 (9Z,12Z,15Z,18Z)-tetracosatetraenoyl-CoA + 0.0001 (9Z,12Z,15Z,18Z,21Z)-tetracosapentaenoyl-CoA + 0.0001 10,13,16,19-docosatetraenoyl-CoA + 0.0001 10,13,16-docosatrienoyl-CoA + 0.0001 12,15,18,21-tetracosatetraenoyl-CoA + 0.0001 13,16,19-docosatrienoyl-CoA + 0.0001 5-tetradecenoyl-CoA + 0.0229 7-hexadecenoyl-CoA + 0.0001 9-eicosenoyl-CoA + 0.0001 9-heptadecenoyl-CoA + 0.0521 arachidonyl-CoA + 0.0217 cis-vaccenoyl-CoA + 0.0023 dihomo-gamma-linolenoyl-CoA + 0.0001 docosanoyl-CoA + 0.0001 eicosanoyl-CoA + 0.003 gamma-linolenoyl-CoA + 0.0001 heneicosanoyl-CoA + 0.0001 heptadecanoyl-CoA + 0.0001 hexacosanoyl-CoA + 0.0001 hexacosenoyl-CoA + 0.0001 lauroyl-CoA + 0.0119 linolenoyl-CoA + 0.281 linoleoyl-CoA + 0.0024 myristoyl-CoA + 0.0001 nonadecanoyl-CoA + 0.4226 oleoyl-CoA + 0.0001 palmitoleoyl-CoA + 0.12 palmitoyl-CoA + 0.0001 pentadecanoyl-CoA + 0.0384 stearoyl-CoA + 0.0001 tetracosanoyl-CoA + 0.0001 tricosanoyl-CoA + 0.0001 tridecanoyl-CoA => acyl-CoA-bile-PC pool  (cytosol)
   Evidence: PMID 3111757 Closed in the default model.

22. cholesterol-ester pool formation and breakdown (MAR10038)
   cholesterol-ester pool <=> 0.0004 cholesterol-ester-10,13,16,19-docosa + 0.0004 cholesterol-ester-10,13,16-docosa + 0.0004 cholesterol-ester-10-hepta + 0.0004 cholesterol-ester-11,14,17-eico + 0.0004 cholesterol-ester-11,14-eicosa + 0.0004 cholesterol-ester-11-docose + 0.0004 cholesterol-ester-11-eico + 0.0004 cholesterol-ester-12,15,18,21-tetracosa + 0.0004 cholesterol-ester-13,16,19-doco + 0.0004 cholesterol-ester-13,16-docosa + 0.0004 cholesterol-ester-13-docose + 0.0004 cholesterol-ester-13-eicose + 0.0004 cholesterol-ester-13-octade + 0.0004 cholesterol-ester-15-tetra + 0.0278 cholesterol-ester-4,7,10,13,16,19-doco + 0.0038 cholesterol-ester-4,7,10,13,16-docosa + 0.0116 cholesterol-ester-5,8,11,14,17-eico + 0.0004 cholesterol-ester-5,8,11-eico + 0.0004 cholesterol-ester-5-tetra + 0.0004 cholesterol-ester-6,9,12,15,18,21-tetra + 0.0004 cholesterol-ester-6,9,12,15,18-tetraco + 0.0025 cholesterol-ester-6,9,12,15-octa + 0.0004 cholesterol-ester-6,9-octa + 0.0059 cholesterol-ester-7,10,13,16,19-docosa + 0.0014 cholesterol-ester-7,10,13,16-docosa + 0.0004 cholesterol-ester-7-hexa + 0.0004 cholesterol-ester-7-octade + 0.0004 cholesterol-ester-7-tetrade + 0.0115 cholesterol-ester-8,11,14,17-eico + 0.0004 cholesterol-ester-8,11-eico + 0.0004 cholesterol-ester-9,12,15,18,21-tetra + 0.0004 cholesterol-ester-9,12,15,18-tetraco + 0.0004 cholesterol-ester-9-eicose + 0.0004 cholesterol-ester-9-heptade + 0.0004 cholesterol-ester-9-octa + 0.0004 cholesterol-ester-9-tetrade + 0.1083 cholesterol-ester-arach + 0.025 cholesterol-ester-cis-vac + 0.0215 cholesterol-ester-dihomo-gamma + 0.0004 cholesterol-ester-docosa + 0.0004 cholesterol-ester-eico + 0.0029 cholesterol-ester-gamma-lin + 0.0004 cholesterol-ester-heneico + 0.0004 cholesterol-ester-hepta + 0.0004 cholesterol-ester-hexacosa + 0.0004 cholesterol-ester-hexecose + 0.0004 cholesterol-ester-laur + 0.1915 cholesterol-ester-lin + 0.0084 cholesterol-ester-linolen + 0.0133 cholesterol-ester-myrist + 0.0004 cholesterol-ester-nanode + 0.1545 cholesterol-ester-ol + 0.222 cholesterol-ester-palm + 0.0219 cholesterol-ester-palmn + 0.0004 cholesterol-ester-penta + 0.1498 cholesterol-ester-stea + 0.0004 cholesterol-ester-tetraco + 0.0004 cholesterol-ester-trico + 0.0004 cholesterol-ester-tridec  (endoplasmic reticulum)

23. MAR00031
   0.19 1,2-diacylglycerol-LD-TAG pool + 0.0014 1-acyl-PE pool + 0.0024 1-radyl-2-acyl-sn-glycero-3-phosphocholine + 0.0006 2-lysolecithin pool + 0.005 cholesterol + 0.34 cholesterol-ester pool + 0.0008 O-1-alk-1-enyl-2-acyl-sn-glycero-3-phosphoethanolamine + 0.0092 PC-LD pool + 0.0034 PE-LD pool + 0.0016 PI pool + 0.0002 PS-LD pool + 0.0004 SM pool + 0.44 TAG-LD pool + 0.005 fatty acid pool => lipid droplet  (cytosol)
   Genes: PLIN3 or FITM1 or PLIN2 or PLIN1 or PLIN4 or BSCL2 or CIDEA or FITM2 Closed in the default model.

24. MAR00032
   lipid droplet => 0.19 1,2-diacylglycerol-LD-TAG pool + 0.0014 1-acyl-PE pool + 0.0024 1-radyl-2-acyl-sn-glycero-3-phosphocholine + 0.0006 2-lysolecithin pool + 0.005 cholesterol + 0.34 cholesterol-ester pool + 0.0008 O-1-alk-1-enyl-2-acyl-sn-glycero-3-phosphoethanolamine + 0.0092 PC-LD pool + 0.0034 PE-LD pool + 0.0016 PI pool + 0.0002 PS-LD pool + 0.0004 SM pool + 0.44 TAG-LD pool + 0.005 fatty acid pool  (cytosol)
   Genes: PRKACA or PRKACB or PRKACG or FABP4 or PPP1CA or PPP1CC or PPP1CB Closed in the default model.

25. Fatty acid pool formation and breakdown (MAR10033)
   fatty acid pool => 0.0004 (10Z)-heptadecenoic acid + 0.0004 (11Z,14Z)-eicosadienoic acid + 0.0004 (11Z,14Z,17Z)-eicosatrienoic acid + 0.0004 (13Z)-eicosenoic acid + 0.0004 (13Z)-octadecenoic acid + 0.0004 (13Z,16Z)-docosadienoic acid + 0.0038 (4Z,7Z,10Z,13Z,16Z)-DPA + 0.0004 (6Z,9Z)-octadecadienoic acid + 0.0004 (6Z,9Z,12Z,15Z,18Z)-TPA + 0.0004 (6Z,9Z,12Z,15Z,18Z,21Z)-THA + 0.0004 (7Z)-octadecenoic acid + 0.0004 (7Z)-tetradecenoic acid + 0.0004 (9E)-tetradecenoic acid + 0.0004 (9Z,12Z,15Z,18Z)-TTA + 0.0004 (9Z,12Z,15Z,18Z,21Z)-TPA + 0.0004 10,13,16,19-docosatetraenoic acid + 0.0004 10,13,16-docosatriynoic acid + 0.0004 12,15,18,21-tetracosatetraenoic acid + 0.0004 13,16,19-docosatrienoic acid + 0.0004 7-palmitoleic acid + 0.0004 8,11-eicosadienoic acid + 0.0004 9-eicosenoic acid + 0.0004 9-heptadecylenic acid + 0.0014 adrenic acid + 0.1083 arachidonate + 0.0004 behenic acid + 0.0004 cerotic acid + 0.0004 cis-cetoleic acid + 0.0004 cis-erucic acid + 0.0004 cis-gondoic acid + 0.025 cis-vaccenic acid + 0.0278 DHA + 0.0215 dihomo-gamma-linolenate + 0.0059 DPA + 0.0004 eicosanoate + 0.0004 elaidate + 0.0116 EPA + 0.0029 gamma-linolenate + 0.0004 henicosanoic acid + 0.0004 lauric acid + 0.0004 lignocerate + 0.1915 linoleate + 0.0084 linolenate + 0.0004 margaric acid + 0.0004 mead acid + 0.0133 myristic acid + 0.0004 nervonic acid + 0.0004 nonadecylic acid + 0.1545 oleate + 0.0115 omega-3-arachidonic acid + 0.222 palmitate + 0.0219 palmitolate + 0.0004 pentadecylic acid + 0.0004 physeteric acid + 0.1498 stearate + 0.0025 stearidonic acid + 0.0004 tricosanoic acid + 0.0004 tridecylic acid + 0.0004 ximenic acid  (cytosol) Closed in the default model.

Genes: MGLL, ABHD12, ABHD6, LPL, PLIN3, FITM1, PLIN2, PLIN1, PLIN4, BSCL2, CIDEA, FITM2, PRKACA, PRKACB, PRKACG, FABP4, PPP1CA, PPP1CC, PPP1CB